One subsystem of Escherichia_coli_W3110_SEED_model (yw595/SEED), a genome-scale metabolic model of Escherichia coli str. K-12 substr. W3110: 35 reactions and 22 genes.

- H2O + AMP <-> ribose-5-phosphate + Adenine in the cytosol. AMP phosphoribohydrolase (EC 3.2.2.4), encoded by peg.1922.
- H2O + Adenosine <-> D-Ribose + Adenine in the cytosol. Adenosine ribohydrolase (EC 3.2.2.1), encoded by (peg.2095) or (peg.30) or (peg.636).
- H2O + Inosine <-> D-Ribose + HYXN in the cytosol. Inosine ribohydrolase (EC 3.2.2.1), encoded by (peg.2095) or (peg.30) or (peg.636).
- H2O + Guanosine <-> D-Ribose + Guanine in the cytosol. Guanosine ribohydrolase (EC 3.2.2.1), encoded by (peg.2095) or (peg.30) or (peg.636).
- H2O + Xanthosine <-> D-Ribose + XAN in the cytosol. Xanthosine ribohydrolase (EC 3.2.2.1), encoded by (peg.2095) or (peg.30) or (peg.636).
- Phosphate + H+ + Xanthosine <-> XAN + Ribose 1-phosphate in the cytosol. Xanthosine:orthophosphate ribosyltransferase (EC 2.4.2.-, 2.4.2.1), encoded by (peg.4208) or (peg.2336).
- PRPP + XAN -> PPi + XMP in the cytosol. XMP:pyrophosphate phosphoribosyltransferase (EC 2.4.2.8), encoded by (peg.122) or (peg.227).
- H2O + ATP + L-Glutamine + XMP -> PPi + AMP + L-Glutamate + H+ + GMP in the cytosol. Xanthosine-5'-phosphate:L-glutamine amido-ligase (AMP-forming) (EC 6.3.5.2), encoded by peg.2429.
- NADPH + 2 H+ + GMP -> NADP + NH3 + IMP in the cytosol. NADH:guanosine-5'-phosphate oxidoreductase(deaminating) (EC 1.7.1.7), encoded by peg.102.
- ATP + Inosine <-> ADP + IMP in the cytosol. ATP:inosine 5'-phosphotransferase (EC 2.7.1.73), encoded by peg.462.
- H2O + NAD + IMP <-> NADH + H+ + XMP in the cytosol. IMP:NAD+ oxidoreductase (EC 1.1.1.205), encoded by peg.2430.
- H2O + XMP -> Phosphate + H+ + Xanthosine in the cytosol. Xanthosine 5'-phosphate phosphohydrolase (EC 3.1.3.5), encoded by peg.465.
- GTP + L-Aspartate + IMP -> Phosphate + GDP + 2 H+ + Adenylosuccinate in the cytosol. IMP:L-aspartate ligase (GDP-forming) (EC 6.3.4.4), encoded by peg.4013.
- Adenylosuccinate <-> AMP + Fumarate in the cytosol. N6-(1,2-Dicarboxyethyl)AMP AMP-lyase (EC 4.3.2.2), encoded by peg.1093.
- H2O + IMP -> Phosphate + H+ + Inosine in the cytosol. Inosine 5'-monophosphate phosphohydrolase (EC 3.1.3.5), encoded by peg.465.
- Phosphate + H+ + Inosine <-> HYXN + Ribose 1-phosphate in the cytosol. inosine:orthophosphate ribosyltransferase (EC 2.4.2.15), encoded by (peg.4208) or (peg.2336).
- Phosphate + H+ + Deoxyinosine <-> HYXN + deoxyribose-1-phosphate in the cytosol. Deoxyinosine:orthophosphate ribosyltransferase (EC 2.4.2.4), encoded by (peg.4208) or (peg.2336).
- PRPP + HYXN -> PPi + IMP in the cytosol. IMP:pyrophosphate phosphoribosyltransferase (EC 2.4.2.8), encoded by peg.122.
- Phosphate + H+ + Adenosine <-> Adenine + Ribose 1-phosphate in the cytosol. Adenosine:orthophosphate ribosyltransferase (EC 2.4.2.1), encoded by (peg.4208) or (peg.2336).
- H2O + H+ + Adenine -> NH3 + HYXN in the cytosol. Adenine aminohydrolase (EC 3.5.4.2), encoded by peg.3463.
- PRPP + Adenine -> PPi + AMP in the cytosol. AMP:pyrophosphate phosphoribosyltransferase (EC 2.4.2.8), encoded by peg.454.
- Phosphate + H+ + Guanosine <-> Guanine + Ribose 1-phosphate in the cytosol. guanosine:orthophosphate ribosyltransferase (EC 2.4.2.15), encoded by (peg.4208) or (peg.2336).
- PRPP + Guanine -> PPi + GMP in the cytosol. GMP:pyrophosphate phosphoribosyltransferase (EC 2.4.2.7), encoded by (peg.122) or (peg.227).
- H2O + GMP -> Phosphate + H+ + Guanosine in the cytosol. Guanosine 5'-monophosphate phosphohydrolase (EC 3.1.3.5), encoded by peg.465.
- ATP + Guanosine <-> ADP + GMP in the cytosol. ATP:inosine 5'-phosphotransferase (EC 2.7.1.73), encoded by peg.462.
- H2O + H+ + Guanine -> NH3 + XAN in the cytosol. Guanine aminohydrolase (EC 3.5.4.3), encoded by peg.2779.
- ATP + AMP <-> 2 ADP in the cytosol. ATP:AMP phosphotransferase (EC 2.7.4.3), encoded by peg.459.
- H2O + dGMP -> Phosphate + H+ + Deoxyguanosine in the cytosol. 2'-Deoxyguanosine 5'-monophosphate phosphohydrolase (EC 3.1.3.5), encoded by peg.465.
- H2O + dGTP <-> H+ + Deoxyguanosine + Triphosphate in the cytosol. dGTP triphosphohydrolase (EC 3.1.5.1), encoded by peg.157.
- ATP + dAMP <-> ADP + dADP in the cytosol. ATP:AMP phosphotransferase (EC 2.7.4.3), encoded by peg.459.
- H2O + dAMP -> Phosphate + H+ + Deoxyadenosine in the cytosol. 2'-Deoxyadenosine 5'-monophosphate phosphohydrolase (EC 3.1.3.5), encoded by peg.465.
- H2O + H+ + Deoxyadenosine -> NH3 + Deoxyinosine in the cytosol. Deoxyadenosine aminohydrolase (EC 3.5.4.4), encoded by peg.1580.
- H2O + AMP -> Phosphate + H+ + Adenosine in the cytosol. Adenosine 5'-monophosphate phosphohydrolase (EC 3.1.3.5), encoded by peg.465.
- H2O + H+ + Adenosine -> NH3 + Inosine in the cytosol. Adenosine aminohydrolase (EC 3.5.4.4), encoded by peg.1580.
- ATP + GDP <-> ADP + GTP in the cytosol. ATP:nucleoside-diphosphate phosphatransferase (EC 2.7.4.6), encoded by peg.2440.

Subsystem: Purine conversions